Exchange and demand reactions in Escherichia coli O85:H1
Subsystem of Escherichia_coli_O85:H1_strain_03-3638_SEED_model (emmamglass/reconstructor), a genome-scale metabolic model of Escherichia coli O85:H1. It holds 123 reactions.

Boundary reactions, extracellular_0, both ways: H+; Adenosine; Fumarate; Succinate; L-methionine R-oxide; Pb; Glycine; Deoxyuridine; PPi; Putrescine; Salicin; L-Threonine; L-Proline; Na+; Cd2+; Cbl; L-Lysine; Cadaverine; Inosine; GLUM; D-Fructose; Glycerol-3-phosphate; H2O; L-Glutamate; Ubiquinone-8; Ubiquinol-8; Cytidine; Ca2+; Cu2+; L-Idonate; Thymidine; D-Mannitol; GLCN; NH3; Xanthosine; L-Arginine; Ornithine; Maltose; Nicotinamide ribonucleotide; Glycerol; GABA; D-glucose-6-phosphate; Phosphate; L-Methionine; Deoxyadenosine; Zn2+; fe3; Uridine; Palmitate; L-Histidine; Deoxycytidine; Sucrose; Dulcose; 2-keto-3-deoxygluconate; D-Serine; Spermidine; L-Serine; PAN; Ferrichrome; D-Methionine; L-Aspartate; N-Acetyl-D-glucosamine; L-Alanine; Ursin; Deoxyguanosine; Glucuronate; XAN; L-Asparagine; Allantoin; Phenylpropanoate; Deoxyinosine; Amylotriose; Citrate; Sorbitol; D-Galacturonate; D-Alanine; Galactose; Cytosine; D-Galactonate; Mg; K+; D-Mannose; Thiamin; L-Lactate; L-Tryptophan; Sulfate; Myristic acid; Mn2+; Co2+; Guanosine; L-Methionine S-oxide; Cl-; 2-Oxoglutarate; Hg2+; Aminoethanol; D-Glucose; Fe(III)dicitrate; TRHL; Glycolate; H2S2O3; Maltohexaose; L-Tyrosine; O2; Choline; Uracil; L-Glutamine; ocdca; LACT; L-Rhamnose; L-Phenylalanine; L-Malate; L-Fucose 1-phosphate; CELB; D-mannose-6-phosphate; Carnitine; gamma-butyrobetaine; CO2; Heme; L-Isoleucine.
Boundary reactions, cytosol_0, both ways: 4-5-dihydroxy-2-3-pentanedione; glycogen(n-1); S-Adenosyl-4-methylthio-2-oxobutanoate; Biomass.